Model Exported from COBRA Toolbox (emilpaulitz/PCM): MetaCyc:L-glutamate degradation IV
Organism: an organism or community that the file does not name
3 reactions and 12 genes.

1. succinate-semialdehyde:NAD+ oxidoreductase, EC 1.2.1.16, 1.2.1.24
   H2O, water + NAD+ + Succinate semialdehyde → NADH + H+, proton + Succinate  (chloroplast)
   Genes: Potri.016G102000 or Potri.010G174000 or Potri.008G081900
   Note: Evidence and GPR from Uniprot or BRENDA

2. 4-aminobutanoate:2-oxoglutarate aminotransferase, EC 2.6.1.19
   alpha-Ketoglutarate, 2-Oxoglutarate + H+, proton + 4-Aminobutanoate ⇌ Glutamate + Succinate semialdehyde  (chloroplast)
   Genes: Potri.016G018500 or Potri.006G020900
   Note: Evidence and GPR from Uniprot or BRENDA

3. L-glutamate 1-carboxy-lyase (4-aminobutanoate-forming), EC 4.1.1.15
   Glutamate + H+, proton → CO2, carbon dioxide + 4-Aminobutanoate  (chloroplast)
   Genes: Potri.T059300 or Potri.010G100500 or Potri.T059200 or Potri.008G141100 or Potri.004G075300 or Potri.004G075200 or Potri.012G039000
   Note: Evidence and GPR from Uniprot or BRENDA